Cardiolipin Biosynthesis CL(i-12:0/i-14:0/18:2(9Z,11Z)/i-15:0) (SMP0051719, PW052627)

Organism: Homo sapiens
Category: Disease

Summary:
Cardiolipin (CL) is an important component of the inner mitochondrial membrane where it constitutes about 20% of the total lipid composition. It is essential for the optimal function of numerous enzymes that are involved in mitochondrial energy metabolism. (Wikipedia) Cardiolipin biosynthesis occurs mainly in the mitochondria, but there also exists an alternative synthesis route for CDP-diacylglycerol that takes place in the endoplasmic reticulum. This second route may supplement this pathway. All membrane-localized enzymes are coloured dark green in the image. First, dihydroxyacetone phosphate (or glycerone phosphate) from glycolysis is used by the cytosolic enzyme glycerol-3-phosphate dehydrogenase [NAD(+)] to synthesize sn-glycerol 3-phosphate. Second, the mitochondrial outer membrane enzyme glycerol-3-phosphate acyltransferase esterifies an acyl-group to the sn-1 position of sn-glycerol 3-phosphate to form 1-acyl-sn-glycerol 3-phosphate (lysophosphatidic acid or LPA). Third, the enzyme 1-acyl-sn-glycerol-3-phosphate acyltransferase converts LPA into phosphatidic acid (PA or 1,2-diacyl-sn-glycerol 3-phosphate) by esterifying an acyl-group to the sn-2 position of the glycerol backbone. PA is then transferred to the inner mitochondrial membrane to continue cardiolipin synthesis. Fourth, magnesium-dependent phosphatidate cytidylyltransferase catalyzes the conversion of PA into CDP-diacylglycerol. Fifth, CDP-diacylglycerol--glycerol-3-phosphate 3-phosphatidyltransferase synthesizes phosphatidylglycerophosphate (PGP). Sixth, phosphatidylglycerophosphatase and protein-tyrosine phosphatase dephosphorylates PGP to form phosphatidylglycerol (PG). Last, cardiolipin synthase catalyzes the synthesis of cardiolipin by transferring a phosphatidyl group from a second CDP-diacylglycerol to PG. It requires a divalent metal cation cofactor. Newly synthesized cardiolipins undergo remodeling, a process carried out by the enzyme tafazzin. A mutated tafazzin gene disrupts this post-synthetic remodeling and causes Barth syndrome (BTHS), an X-linked human disease (PMID: 16973164). BTHS patients seem to lack acyl specificity and consequently, many potential cardiolipin species can exist (PMID: 16226238).

Reactions and transport:
1. NADH + Dihydroxyacetone phosphate + Hydrogen Ion => NAD + Glycerol 3-phosphate; catalysed by Glycerol-3-phosphate dehydrogenase [NAD(+)], cytoplasmic (GPD1)
2. Isododecanoyl-CoA + Glycerol 3-phosphate => Coenzyme A + LPA(i-12:0/0:0); catalysed by Glycerol-3-phosphate acyltransferase 1, mitochondrial (GPAM)
3. LPA(i-12:0/0:0) + Isotetradecanoyl-CoA => Coenzyme A + PA(i-12:0/i-14:0); catalysed by 1-acyl-sn-glycerol-3-phosphate acyltransferase epsilon (AGPAT5)
4. PA(i-12:0/i-14:0) + Cytidine triphosphate => Pyrophosphate + CDP-DG(i-12:0/i-14:0); catalysed by Phosphatidate cytidylyltransferase 2 (CDS2); EC 2.7.7.41
5. Glycerol 3-phosphate + CDP-DG(i-12:0/i-14:0) => Cytidine monophosphate + PGP(i-12:0/i-14:0); catalysed by CDP-diacylglycerol--glycerol-3-phosphate 3-phosphatidyltransferase, mitochondrial (PGS1); EC 2.7.8.5
6. PGP(i-12:0/i-14:0) + Water => PG(i-12:0/i-14:0) + Phosphate; catalysed by Phosphatidylglycerophosphatase and protein-tyrosine phosphatase 1 (PTPMT1)
7. CDP-DG(18:2(9Z,11Z)/i-15:0) + PG(i-12:0/i-14:0) => Cytidine monophosphate + CL(i-12:0/i-14:0/18:2(9Z,11Z)/i-15:0); catalysed by Cardiolipin synthase (CRLS1)

Linked pathways:
Glycolysis via Dihydroxyacetone phosphate

Proteins:
Phosphatidate cytidylyltransferase 2 (CDS2, O95674); Cardiolipin synthase (CRLS1, Q9UJA2); CDP-diacylglycerol--glycerol-3-phosphate 3-phosphatidyltransferase, mitochondrial (PGS1, Q32NB8); Glycerol-3-phosphate acyltransferase 1, mitochondrial (GPAM, Q9HCL2); Glycerol-3-phosphate dehydrogenase [NAD(+)], cytoplasmic (GPD1, P21695); Phosphatidylglycerophosphatase and protein-tyrosine phosphatase 1 (PTPMT1, Q8WUK0); 1-acyl-sn-glycerol-3-phosphate acyltransferase epsilon (AGPAT5, Q9NUQ2)

Metabolites:
CDP-DG(18:2(9Z,11Z)/i-15:0); CDP-DG(i-12:0/i-14:0); CL(i-12:0/i-14:0/18:2(9Z,11Z)/i-15:0); Coenzyme A; Cytidine monophosphate; Cytidine triphosphate; Dihydroxyacetone phosphate; Glycerol 3-phosphate; Hydrogen Ion; Isododecanoyl-CoA; Isotetradecanoyl-CoA; LPA(i-12:0/0:0); NAD; NADH; PA(i-12:0/i-14:0); PG(i-12:0/i-14:0); PGP(i-12:0/i-14:0); Phosphate; Pyrophosphate; Water

References:
PMID 16678169, PMID 21173190, PMID 22409430, PMID 18238778, PMID 16460752, PMID 24549054, PMID 7772607, PMID 14702039, PMID 17974005